Pyrimidine metabolism in Methylotenera mobilis (strain JLW8 / ATCC BAA-1282 / DSM 17540)
Subsystem of Path2Models BMID000000140785, a genome-scale metabolic model of Methylotenera mobilis (strain JLW8 / ATCC BAA-1282 / DSM 17540). It holds 50 reactions and 60 genes.
The model assigns no subsystems; reactions are grouped by the KEGG pathway of their KEGG reaction, so a group may be only a fragment of its pathway. Arrows are two-way because the pipeline did not curate directions.

- UDP + ADP <-> ATP + UMP(2-) in the intracellular. ATP:UMP phosphotransferase (EC 2.7.4.14, 2.7.4.22, 2.7.4.25, 2.7.4.4), encoded by Mmol_1166 or Mmol_1517 or MetaCyc_GHCF_1374_MONOMER or MetaCyc_GHCF_1559_MONOMER or MetaCyc_GHCF_1200_MONOMER.
- uracil + 5-phosphoribosyl diphosphate <-> diphosphate(3-) + UMP(2-) in the intracellular. UMP:diphosphate phospho-alpha-D-ribosyltransferase (EC 2.4.2.9), encoded by Mmol_0636 or MetaCyc_GHCF_653_MONOMER.
- orotate + 5-phosphoribosyl diphosphate <-> diphosphate(3-) + orotidine 5'-phosphate(3-) in the intracellular. Orotidine-5'-phosphate:diphosphate phospho-alpha-D-ribosyl-transferase (EC 2.4.2.10), encoded by Mmol_2248 or MetaCyc_GHCF_2303_MONOMER.
- H(+) + orotidine 5'-phosphate(3-) <-> CO(2) + UMP(2-) in the intracellular. orotidine-5'-phosphate carboxy-lyase (UMP-forming) (EC 4.1.1.23), encoded by Mmol_1521 or MetaCyc_GHCF_323_MONOMER or MetaCyc_GHCF_1380_MONOMER or MetaCyc_GHCF_1563_MONOMER.
- H2O + UMP(2-) <-> uridine + phosphate in the intracellular. Uridine 5'-monophosphate phosphohydrolase (EC 3.1.3.1, 3.1.3.2, 3.1.3.25, 3.1.3.31, 3.1.3.5, 3.1.4.16), encoded by Mmol_0739.
- H(+) + uridine + GTP <-> H(+) + GDP(2-) + UMP(2-) in the intracellular. GTP:uridine 5'-phosphotransferase (EC 2.7.1.48), no gene assigned.
- H(+) + cytidine + GTP <-> H(+) + GDP(2-) + CMP in the intracellular. GTP:cytidine 5'-phosphotransferase (EC 2.7.1.-, 2.7.1.48), no gene assigned.
- H(+) + diphosphate(3-) + UMP(2-) <-> UTP (3-) + H2O in the intracellular. Uridine triphosphate pyrophosphohydrolase (EC 3.1.3.31, 3.1.4.1, 3.6.1.19, 3.6.1.23, 3.6.1.8, 3.6.1.9), encoded by Mmol_0173.
- diphosphate(3-) + A 3'-phosphopolynucleotide <-> UTP (3-) + A 3'-phosphopolynucleotide in the intracellular. UTP:RNA uridylyltransferase (EC 2.7.7.48, 2.7.7.52, 2.7.7.6), encoded by Mmol_0184 or Mmol_0338 or Mmol_0339 or Mmol_0371.
- UDP + A 3'-phosphopolynucleotide <-> A 3'-phosphopolynucleotide + phosphate in the intracellular. polyribonucleotide:phosphate uridylyltransferase (EC 2.7.7.8), encoded by Mmol_0215.
- A 3'-phosphopolynucleotide + CTP(3-) <-> diphosphate(3-) + A 3'-phosphopolynucleotide in the intracellular. CTP:RNA cytidylyltransferase (DNA-directed) (EC 2.7.7.48, 2.7.7.6), encoded by Mmol_0184 or Mmol_0338 or Mmol_0339 or Mmol_0371.
- CDP + A 3'-phosphopolynucleotide <-> A 3'-phosphopolynucleotide + phosphate in the intracellular. polyribonucleotide:phosphate cytidylyltransferase (EC 2.7.7.8), encoded by Mmol_0215.
- diphosphate(3-) + DNA <-> dCTP(3-) + DNA in the intracellular. Deoxycytidine triphosphate:DNA deoxynucleotidyltransferase (DNA-directed) (EC 2.7.7.7), encoded by Mmol_0002 or Mmol_0409 or Mmol_0580 or Mmol_0906 or Mmol_1137 or Mmol_1289 or Mmol_1365 or Mmol_2204.
- H(+) + ATP + dCDP <-> dCTP(3-) + ADP in the intracellular. ATP:dCDP phosphotransferase (EC 2.7.4.6), encoded by Mmol_0863 or MetaCyc_GHCF_891_MONOMER.
- H(+) + H2O + dCTP(3-) <-> NH4(+) + dUTP(3-) in the intracellular. dCTP aminohydrolase (EC 3.5.4.13, 3.5.4.14), encoded by Mmol_1528 or MetaCyc_GHCF_1570_MONOMER.
- H2O + dUTP(3-) <-> H(+) + diphosphate(3-) + dUMP in the intracellular. dUTP nucleotidohydrolase (EC 3.6.1.19, 3.6.1.23), encoded by Mmol_0378 or Mmol_0173 or MetaCyc_GHCF_393_MONOMER.
- dUDP + ADP <-> dUMP + ATP in the intracellular. ATP:dUMP phosphotransferase (EC 2.7.4.14, 2.7.4.22, 2.7.4.25, 2.7.4.4, 2.7.4.9, 2.7.4.-), encoded by Mmol_1138.
- (6R)-5,10-methylenetetrahydrofolate + dUMP <-> dTMP + dihydrofolate(2-) in the intracellular. 5,10-Methylenetetrahydrofolate:dUMP C-methyltransferase (EC 2.1.1.45), encoded by Mmol_1531 or MetaCyc_GHCF_1573_MONOMER.
- dTDP + ADP <-> dTMP + ATP in the intracellular. ATP:dTMP phosphotransferase (EC 2.7.4.12, 2.7.4.9), encoded by Mmol_1138 or MetaCyc_GHCF_1172_MONOMER.
- H2O + dTMP <-> thymidine + phosphate in the intracellular. Thymidylate 5'-phosphohydrolase (EC 3.1.3.35, 3.1.3.5), encoded by Mmol_0739.
- H(+) + dTMP + ADP <-> ATP + thymidine in the intracellular. ATP:thymidine 5'-phosphotransferase (EC 2.7.1.21), no gene assigned.
- thymidine + phosphate <-> thymine + 2-deoxy-alpha-D-ribose 1-phosphate(2-) in the intracellular. thymidine:phosphate deoxy-alpha-D-ribosyltransferase (EC 2.4.2.2, 2.4.2.4), no gene assigned.
- H(+) + H2O + dCMP(2-) <-> NH4(+) + dUMP in the intracellular. dCMP aminohydrolase (EC 3.5.4.12, 3.5.4.14), encoded by MetaCyc_GHCF_752_MONOMER.
- H(+) + H2O + CTP(3-) <-> UTP (3-) + NH4(+) in the intracellular. CTP aminohydrolase (EC 3.5.4.13), encoded by Mmol_1528.
- 2 H(+) + CTP(3-) + ADP + phosphate <-> UTP (3-) + NH4(+) + ATP in the intracellular. UTP:ammonia ligase (ADP-forming) (EC 6.3.4.2), encoded by Mmol_1552.
- H(+) + H2O + cytosine <-> NH4(+) + uracil in the intracellular. Cytosine aminohydrolase (EC 3.5.4.1), no gene assigned.
- H(+) + H2O + cytidine <-> NH4(+) + uridine in the intracellular. Cytidine aminohydrolase (EC 3.5.4.5), no gene assigned.
- uridine + phosphate <-> uracil + alpha-D-ribose 1-phosphate(2-) in the intracellular. Uridine:phosphate alpha-D-ribosyltransferase (EC 2.4.2.2, 2.4.2.3), no gene assigned.
- H(+) + ADP + UMP(2-) <-> uridine + ATP in the intracellular. ATP:uridine 5'-phosphotransferase (EC 2.7.1.48), no gene assigned.
- H(+) + UDP + ATP <-> UTP (3-) + ADP in the intracellular. ATP:UDP phosphotransferase (EC 2.7.4.6), encoded by Mmol_0863.
- 2 H(+) + CTP(3-) + ADP + L-glutamate + phosphate <-> UTP (3-) + H2O + ATP + L-glutamine zwitterion in the intracellular. UTP:L-glutamine amido-ligase (ADP-forming) (EC 6.3.4.2), encoded by Mmol_1552 or MetaCyc_GHCF_1594_MONOMER.
- H2O + 2 ATP + L-glutamine zwitterion + bicarbonate <-> 2 H(+) + carbamoyl phosphate(2-) + 2 ADP + L-glutamate + phosphate in the intracellular. hydrogen-carbonate:L-glutamine amido-ligase (ADP-forming, carbamate-phosphorylating) (EC 6.3.5.5), encoded by Mmol_1705 or Mmol_1706 or MetaCyc_GHCF_1751_MONOMER or MetaCyc_GHCF_1752_MONOMER.
- H(+) + N-carbamoyl-L-aspartate(2-) + phosphate <-> carbamoyl phosphate(2-) + L-aspartate(1-) in the intracellular. carbamoyl-phosphate:L-aspartate carbamoyltransferase (EC 2.1.3.2), encoded by Mmol_0635 or MetaCyc_GHCF_652_MONOMER.
- diphosphate(3-) + DNA <-> dTTP(3-) + DNA in the intracellular. deoxythymidine triphosphate:DNA deoxynucleotidyltransferase (DNA-directed) (EC 2.7.7.7), encoded by Mmol_0002 or Mmol_0409 or Mmol_0580 or Mmol_0906 or Mmol_1137 or Mmol_1289 or Mmol_1365 or Mmol_2204.
- H(+) + dTDP + ATP <-> dTTP(3-) + ADP in the intracellular. ATP:dTDP phosphotransferase (EC 2.7.4.6), encoded by Mmol_0863 or MetaCyc_GHCF_891_MONOMER.
- H(+) + ATP + dUDP <-> dUTP(3-) + ADP in the intracellular. ATP:dUDP phosphotransferase (EC 2.7.4.6), encoded by Mmol_0863 or MetaCyc_GHCF_891_MONOMER.
- orotate + succinate(2-) <-> (S)-dihydroorotate + fumarate(2-) in the intracellular. (S)-dihydroorotate:fumarate oxidoreductase (EC 1.3.98.1), encoded by Mmol_1944 or MetaCyc_GHCF_1997_MONOMER.
- H2O + (S)-dihydroorotate <-> H(+) + N-carbamoyl-L-aspartate(2-) in the intracellular. (S)-dihydroorotate amidohydrolase (EC 3.5.2.3), encoded by Mmol_0634 or Mmol_2019 or MetaCyc_GHCF_2073_MONOMER.
- orotate + a quinol <-> a quinone + (S)-dihydroorotate in the intracellular. (S)-dihydroorotate:quinone oxidoreductase (EC 1.3.5.2), encoded by Mmol_1944.
- H(+) + NADH(2-) + orotate <-> (S)-dihydroorotate + NAD(+) in the intracellular. (S)-dihydroorotate:NAD+ oxidoreductase (EC 1.3.1.14, 1.3.3.2, 1.3.99.11), encoded by Mmol_1944.
- H(+) + CDP + ATP <-> CTP(3-) + ADP in the intracellular. ATP:CDP phosphotransferase (EC 2.7.4.3, 2.7.4.6), encoded by Mmol_0863 or MetaCyc_GHCF_891_MONOMER.
- CDP + ADP <-> ATP + CMP in the intracellular. ATP:CMP phosphotransferase (EC 2.7.4.14, 2.7.4.25, 2.7.4.3), encoded by Mmol_1517 or MetaCyc_GHCF_1559_MONOMER.
- H2O + CMP <-> cytidine + phosphate in the intracellular. Cytidine-5'-monophosphate phosphohydrolase (EC 3.1.3.1, 3.1.3.2, 3.1.3.5), encoded by Mmol_0739.
- H(+) + CMP + ADP <-> ATP + cytidine in the intracellular. ATP:cytidine 5'-phosphotransferase (EC 2.7.1.-, 2.7.1.48, 2.7.1.76), no gene assigned.
- thioredoxin + UDP <-> thioredoxin disulfide + H2O + dUDP in the intracellular. 2'-Deoxyuridine 5'-diphosphate:oxidized-thioredoxin 2'-oxidoreductase (EC 1.17.4.1), encoded by Mmol_0049 or Mmol_1920 or Mmol_1921 or MetaCyc_GHCF_49_MONOMER or MetaCyc_GHCF_1972_MONOMER or MetaCyc_GHCF_1973_MONOMER.
- H(+) + thioredoxin disulfide + NADPH <-> thioredoxin + NADP(+) in the intracellular. NADPH:oxidized-thioredoxin oxidoreductase (EC 1.6.4.5, 1.8.1.9), encoded by Mmol_1437 or MetaCyc_GHCF_1479_MONOMER.
- thioredoxin + CDP <-> thioredoxin disulfide + H2O + dCDP in the intracellular. 2'-Deoxycytidine diphosphate:oxidized-thioredoxin 2'-oxidoreductase (EC 1.17.4.1), encoded by Mmol_0049 or Mmol_1920 or Mmol_1921.
- dCDP + ADP <-> dCMP(2-) + ATP in the intracellular. ATP:dCMP phosphotransferase (EC 2.7.4.14, 2.7.4.25, 2.7.4.-), encoded by Mmol_1517 or MetaCyc_GHCF_1559_MONOMER.
- H2O + dCMP(2-) <-> 2'-deoxycytidine + phosphate in the intracellular. 2'-Deoxycytidine 5'-monophosphate phosphohydrolase (EC 3.1.3.-, 3.1.3.5), encoded by Mmol_0739.
- H2O + dCDP <-> H(+) + dCMP(2-) + phosphate in the intracellular. dCDP nucleotidohydrolase (EC 3.6.1.12, 3.6.1.15, 3.6.1.19, 3.6.1.6, 3.6.1.9), encoded by Mmol_1517.

Genes: Mmol_0049, Mmol_1920, Mmol_1921, MetaCyc_GHCF_49_MONOMER, MetaCyc_GHCF_1972_MONOMER, MetaCyc_GHCF_1973_MONOMER, Mmol_1166, Mmol_1517, MetaCyc_GHCF_1374_MONOMER, MetaCyc_GHCF_1559_MONOMER, MetaCyc_GHCF_1200_MONOMER, Mmol_1705, Mmol_1706, MetaCyc_GHCF_1751_MONOMER, MetaCyc_GHCF_1752_MONOMER, Mmol_0635, MetaCyc_GHCF_652_MONOMER, Mmol_0634, Mmol_2019, MetaCyc_GHCF_2073_MONOMER, Mmol_1944, MetaCyc_GHCF_1997_MONOMER, Mmol_2248, MetaCyc_GHCF_2303_MONOMER, Mmol_0215, Mmol_0184, Mmol_0338, Mmol_0339, Mmol_0371, Mmol_0863, Mmol_1528, Mmol_1552, MetaCyc_GHCF_1594_MONOMER, Mmol_0636, MetaCyc_GHCF_653_MONOMER, Mmol_0739, MetaCyc_GHCF_891_MONOMER, Mmol_1437, MetaCyc_GHCF_1479_MONOMER, MetaCyc_GHCF_1570_MONOMER, Mmol_0002, Mmol_0409, Mmol_0580, Mmol_0906, Mmol_1137, Mmol_1289, Mmol_1365, Mmol_2204, Mmol_0378, Mmol_0173, MetaCyc_GHCF_393_MONOMER, Mmol_1138, Mmol_1531, MetaCyc_GHCF_1573_MONOMER, MetaCyc_GHCF_1172_MONOMER, Mmol_1521, MetaCyc_GHCF_323_MONOMER, MetaCyc_GHCF_1380_MONOMER, MetaCyc_GHCF_1563_MONOMER, MetaCyc_GHCF_752_MONOMER